# Metabolic pathways - Pantoea jilinensis (part 6 of 8)
KEGG pathway pji01100
Organism: Pantoea jilinensis (Prokaryotes > Bacteria > Enterobacteria > Pantoea)
The steps and any description are KEGG's general ones. This genome's genes are matched to them by orthology.
Only part of this genome's gene assignments is listed here.

[Further reactions]
L-Glutamate <=> D-Glutamate (R00260, EC 5.1.1.3). Catalysed by glutamate racemase: murI (KTJ90_00915).
2-Oxoglutarate <=> L-Glutamate. 2 L-Glutamate + NADP+ <=> L-Glutamine + 2-Oxoglutarate + NADPH + H+ (R00114, EC 1.4.1.13). Catalysed by glutamate synthase (NADPH) large chain: KTJ90_17135.
L-Glutamate <=> (S)-1-Pyrroline-5-carboxylate. (S)-1-Pyrroline-5-carboxylate + NAD+ + 2 H2O <=> L-Glutamate + NADH + H+ (R00707, EC 1.2.1.88). Catalysed by RHH-type transcriptional regulator, proline utilization regulon repressor / proline dehydrogenase / delta 1-pyrroline-5-carboxylate dehydrogenase: putA.
2-Hydroxy-3-oxopropanoate <=> 2-Dehydro-3-deoxy-D-glucarate. 2-Hydroxy-3-oxopropanoate + Pyruvate <=> 2-Dehydro-3-deoxy-D-glucarate (R03277, EC 4.1.2.20). Catalysed by 2-dehydro-3-deoxyglucarate aldolase: garL (KTJ90_04070).
Glyoxylate <=> Glycolate. Glycolate + NADP+ <=> Glyoxylate + NADPH + H+ (R00465, EC 1.1.1.79). Catalysed by glyoxylate/hydroxypyruvate/2-ketogluconate reductase: ghrB; glyoxylate/hydroxypyruvate reductase: KTJ90_07105.
(4R)-4-Hydroxy-2-oxoglutarate <=> L-erythro-4-Hydroxyglutamate. L-erythro-4-Hydroxyglutamate + 2-Oxoglutarate <=> (4R)-4-Hydroxy-2-oxoglutarate + L-Glutamate (R05052, EC 2.6.1.1). Catalysed by aspartate aminotransferase: KTJ90_12695.
L-erythro-4-Hydroxyglutamate <=> L-1-Pyrroline-3-hydroxy-5-carboxylate. L-1-Pyrroline-3-hydroxy-5-carboxylate + NAD+ + 2 H2O <=> L-erythro-4-Hydroxyglutamate + NADH + H+ (R04444, EC 1.2.1.88). Catalysed by RHH-type transcriptional regulator, proline utilization regulon repressor / proline dehydrogenase / delta 1-pyrroline-5-carboxylate dehydrogenase: putA.
L-erythro-4-Hydroxyglutamate <=> L-1-Pyrroline-3-hydroxy-5-carboxylate. L-1-Pyrroline-3-hydroxy-5-carboxylate + NADP+ + 2 H2O <=> L-erythro-4-Hydroxyglutamate + NADPH + H+ (R04445, EC 1.2.1.88). Catalysed by RHH-type transcriptional regulator, proline utilization regulon repressor / proline dehydrogenase / delta 1-pyrroline-5-carboxylate dehydrogenase: putA.
L-erythro-4-Hydroxyglutamate <=> L-4-Hydroxyglutamate semialdehyde. L-erythro-4-Hydroxyglutamate + NADH + H+ <=> L-4-Hydroxyglutamate semialdehyde + NAD+ + H2O (R05051, EC 1.2.1.88). Catalysed by RHH-type transcriptional regulator, proline utilization regulon repressor / proline dehydrogenase / delta 1-pyrroline-5-carboxylate dehydrogenase: putA.
Glycolaldehyde <=> Glycolate. Glycolaldehyde + NAD+ + H2O <=> Glycolate + NADH + H+ (R01333, EC 1.2.1.21). Catalysed by lactaldehyde dehydrogenase / glycolaldehyde dehydrogenase: aldA (KTJ90_09470).
Pyridoxine <=> Pyridoxine phosphate. ATP + Pyridoxine <=> ADP + Pyridoxine phosphate (R01909, EC 2.7.1.35). Catalysed by pyridoxine kinase: pdxY (KTJ90_10315).
Glycine <=> L-Threonine. L-Threonine <=> Glycine + Acetaldehyde (R00751, EC 4.1.2.48). Catalysed by threonine aldolase: ltaE (KTJ90_12905).
L-Threonine <=> L-2-Amino-3-oxobutanoic acid. L-Threonine + NAD+ <=> L-2-Amino-3-oxobutanoic acid + NADH + H+ (R01465, EC 1.1.1.103). Catalysed by threonine 3-dehydrogenase: tdh (KTJ90_00655).
Ammonia <=> Carbamoyl phosphate. ATP + Ammonia + HCO3- <=> ADP + Carbamoyl phosphate + H2O (R00150, EC 2.7.2.2). Catalysed by carbamate kinase: arcC (KTJ90_16755).
Carbamoyl phosphate + Oxamate <=> Oxalureate. Carbamoyl phosphate + Oxamate <=> Orthophosphate + Oxalureate (R02937, EC 2.1.3.5). Catalysed by oxamate carbamoyltransferase: KTJ90_15200.
Pyruvate <=> (S)-Lactate. (S)-Lactate + 2 Ferricytochrome c <=> Pyruvate + 2 Ferrocytochrome c + 2 H+ (R00196, EC 1.1.2.3). Catalysed by L-lactate dehydrogenase (cytochrome): lldD (KTJ90_14940).
Acetate <=> Acetyl adenylate. ATP + Acetate <=> Diphosphate + Acetyl adenylate (R00316, EC 6.2.1.1). Catalysed by acetyl-CoA synthetase: acs.
Acetyl adenylate <=> Acetyl-CoA. Acetyl adenylate + CoA <=> AMP + Acetyl-CoA (R00236, EC 6.2.1.1). Catalysed by acetyl-CoA synthetase: acs.
Acetaldehyde <=> Acetate. Acetaldehyde + NAD+ + H2O <=> Acetate + NADH + H+ (R00710, EC 1.2.1.3). Catalysed by aldehyde dehydrogenase (NAD+): KTJ90_07060.
Acetaldehyde <=> Acetate. Acetaldehyde + NADP+ + H2O <=> Acetate + NADPH + H+ (R00711, EC 1.2.1.-). Catalysed by aldehyde dehydrogenase: KTJ90_11645.
Methylphosphonate <=> alpha-D-Ribose 1-methylphosphonate 5-triphosphate. ATP + Methylphosphonate <=> alpha-D-Ribose 1-methylphosphonate 5-triphosphate + Adenine (R10185, EC 2.7.8.37). Catalysed by alpha-D-ribose 1-methylphosphonate 5-triphosphate synthase subunit PhnL: phnL (KTJ90_07260); alpha-D-ribose 1-methylphosphonate 5-triphosphate synthase subunit PhnH: phnH (KTJ90_07240); alpha-D-ribose 1-methylphosphonate 5-triphosphate synthase subunit PhnG: phnG (KTJ90_07235).
alpha-D-Ribose 1-methylphosphonate 5-triphosphate <=> alpha-D-Ribose 1-methylphosphonate 5-phosphate. alpha-D-Ribose 1-methylphosphonate 5-triphosphate + H2O <=> alpha-D-Ribose 1-methylphosphonate 5-phosphate + Diphosphate (R10186, EC 3.6.1.63). Catalysed by alpha-D-ribose 1-methylphosphonate 5-triphosphate diphosphatase: phnM (KTJ90_07265).
alpha-D-Ribose 1,2-cyclic phosphate 5-phosphate <=> D-Ribose 1,5-bisphosphate. alpha-D-Ribose 1,2-cyclic phosphate 5-phosphate + H2O <=> D-Ribose 1,5-bisphosphate (R10205, EC 3.1.4.55). Catalysed by phosphoribosyl 1,2-cyclic phosphate phosphodiesterase: phnP (KTJ90_07275).
D-Ribose 1,5-bisphosphate <=> 5-Phospho-alpha-D-ribose 1-diphosphate. D-Ribose 1,5-bisphosphate + ATP <=> 5-Phospho-alpha-D-ribose 1-diphosphate + ADP (R06836, EC 2.7.4.23). Catalysed by ribose 1,5-bisphosphokinase: phnN (KTJ90_07270).
Methylglyoxal <=> Pyruvate. Methylglyoxal + NAD+ + H2O <=> Pyruvate + NADH + H+ (R00203, EC 1.2.1.22). Catalysed by lactaldehyde dehydrogenase / glycolaldehyde dehydrogenase: aldA.
Acetyl phosphate <=> Acetate. Acetyl phosphate + H2O <=> Acetate + Orthophosphate (R00317, EC 3.6.1.7). Catalysed by acylphosphatase: yccX (KTJ90_12520).
Pyruvate <=> Acetyl-CoA. Pyruvate + CoA + NAD+ <=> Acetyl-CoA + CO2 + NADH + H+ (R00209, EC 1.2.1.104). Catalysed by pyruvate dehydrogenase E1 component: aceE (KTJ90_15720); dihydrolipoyl dehydrogenase: lpdA; pyruvate dehydrogenase E2 component (dihydrolipoyllysine-residue acetyltransferase): aceF (KTJ90_15715).
Pyruvate <=> Acetyl-CoA. Acetyl-CoA + Formate <=> CoA + Pyruvate (R00212, EC 2.3.1.54). Catalysed by formate C-acetyltransferase: pflB (KTJ90_12810).
Pyruvate <=> (R)-Lactate. (R)-Lactate + NAD+ <=> Pyruvate + NADH + H+ (R00704, EC 1.1.1.28). Catalysed by D-lactate dehydrogenase (quinone): dld (KTJ90_13305).
Pyruvate <=> L-Cysteine. L-Cysteine + H2O <=> Hydrogen sulfide + Pyruvate + Ammonia (R00782, EC 4.4.1.13). Catalysed by cysteine-S-conjugate beta-lyase: metC; cysteine-S-conjugate beta-lyase: KTJ90_07890.
L-Cystine <=> Thiocysteine. L-Cystine + H2O <=> Pyruvate + Ammonia + Thiocysteine (R02408, EC 4.4.1.13). Catalysed by cysteine-S-conjugate beta-lyase: metC; cysteine-S-conjugate beta-lyase: KTJ90_07890.
L-Cysteate <=> 3-Sulfopyruvate. L-Cysteate + 2-Oxoglutarate <=> 3-Sulfopyruvate + L-Glutamate (R02433, EC 2.6.1.1). Catalysed by aspartate aminotransferase: KTJ90_12695.
D-Alanine <=> D-Alanyl-D-alanine. ATP + 2 D-Alanine <=> ADP + Orthophosphate + D-Alanyl-D-alanine (R01150, EC 6.3.2.4). Catalysed by D-alanine-D-alanine ligase: ddlA (KTJ90_02940), KTJ90_15830.
Pyruvate <=> Mercaptopyruvate. Mercaptopyruvate + Thioredoxin <=> Hydrogen sulfide + Pyruvate + Thioredoxin disulfide (R03105, EC 2.8.1.2). Catalysed by thiosulfate/3-mercaptopyruvate sulfurtransferase: sseA (KTJ90_05000).
D-Cysteine <=> Pyruvate. D-Cysteine + H2O <=> Hydrogen sulfide + Ammonia + Pyruvate (R01874, EC 4.4.1.15). Catalysed by D-cysteine desulfhydrase: KTJ90_07675.
3-Sulfinylpyruvate <=> 3-Sulfino-L-alanine. 3-Sulfino-L-alanine + 2-Oxoglutarate <=> 3-Sulfinylpyruvate + L-Glutamate (R02619, EC 2.6.1.1). Catalysed by aspartate aminotransferase: KTJ90_12695.
Pyruvate <=> (R)-Lactate. (R)-Lactate + Quinone <=> Pyruvate + Hydroquinone (R11591, EC 1.1.5.12). Catalysed by D-lactate dehydrogenase (quinone): dld.
Mercaptopyruvate <=> L-Cysteine. L-Cysteine + 2-Oxoglutarate <=> Mercaptopyruvate + Glutamate (R00896, EC 2.6.1.1). Catalysed by aspartate aminotransferase: KTJ90_12695.
Phosphoenolpyruvate <=> Pyruvate. Nucleoside triphosphate + Pyruvate <=> NDP + Phosphoenolpyruvate (R02320, EC 2.7.1.40). Catalysed by pyruvate kinase: pyk, pykF.
Oxaloacetate <=> L-Aspartate. L-Aspartate + H2O + Oxygen <=> Oxaloacetate + Ammonia + Hydrogen peroxide (R00357, EC 1.4.3.16). Catalysed by L-aspartate oxidase: nadB.
Glyoxylate <=> Glycolate. Glycolate + NAD+ <=> Glyoxylate + NADH + H+ (R00717, EC 1.1.1.29). Catalysed by glycerate dehydrogenase: KTJ90_20870.
2-Oxoglutarate <=> Succinyl-CoA. 2-Oxoglutarate + CoA + NAD+ <=> Succinyl-CoA + CO2 + NADH + H+ (R08549, EC 1.2.1.105). Catalysed by 2-oxoglutarate dehydrogenase E1 component: sucA; dihydrolipoyl dehydrogenase: lpdA; 2-oxoglutarate dehydrogenase E2 component (dihydrolipoamide succinyltransferase): odhB.
D-Glutamate <=> D-Glutamine. D-Glutamine + H2O <=> D-Glutamate + Ammonia (R01579, EC 3.5.1.2). Catalysed by glutaminase: glsB.
Long-chain acyl-[acyl-carrier protein] <=> 5'-Methylthioadenosine. Acyl-[acyl-carrier protein] + S-Adenosyl-L-methionine <=> Acyl-carrier protein + 5'-Methylthioadenosine + N-Acyl-L-homoserine lactone (R08940, EC 2.3.1.184). Catalysed by acyl homoserine lactone synthase: KTJ90_12410.
2-Methylprop-2-enoyl-CoA <=> (S)-3-Hydroxyisobutyryl-CoA. 2-Methylprop-2-enoyl-CoA + H2O <=> (S)-3-Hydroxyisobutyryl-CoA (R04224, EC 4.2.1.17). Catalysed by 3-hydroxyacyl-CoA dehydrogenase / enoyl-CoA hydratase / 3-hydroxybutyryl-CoA epimerase: fadJ; 3-hydroxyacyl-CoA dehydrogenase / enoyl-CoA hydratase / 3-hydroxybutyryl-CoA epimerase / enoyl-CoA isomerase: fadB.
(S)-Methylmalonate semialdehyde <=> Methylmalonate. (S)-Methylmalonate semialdehyde + NAD+ + H2O <=> Methylmalonate + NADH + H+ (R03869, EC 1.2.1.3). Catalysed by aldehyde dehydrogenase (NAD+): KTJ90_07060.
(S)-Methylmalonate semialdehyde <=> L-3-Aminoisobutanoate. L-3-Aminoisobutanoate + 2-Oxoglutarate <=> (S)-Methylmalonate semialdehyde + L-Glutamate (R04188, EC 2.6.1.22). Catalysed by 4-aminobutyrate aminotransferase / (S)-3-amino-2-methylpropionate transaminase / 5-aminovalerate transaminase: gabT.
(9Z,12Z,15Z)-Octadecatrienoic acid <=> Phosphatidylcholine. Phosphatidylcholine + H2O <=> 1-Acyl-sn-glycero-3-phosphocholine + (9Z,12Z,15Z)-Octadecatrienoic acid (R07859, EC 3.1.1.4). Catalysed by phospholipase A1/A2: pldA (KTJ90_18215).
(9Z,12Z,15Z)-Octadecatrienoic acid <=> Phosphatidylcholine. Phosphatidylcholine + H2O <=> 2-Acyl-sn-glycero-3-phosphocholine + (9Z,12Z,15Z)-Octadecatrienoic acid (R07860, EC 3.1.1.32). Catalysed by phospholipase A1/A2: pldA.
L-Phenylalanine <=> 2-Phenylacetamide. L-Phenylalanine + Oxygen <=> 2-Phenylacetamide + CO2 (R00698, EC 1.11.1.21). Catalysed by catalase-peroxidase: katG (KTJ90_06845).
Mandelonitrile <=> Prunasin. Prunasin + H2O <=> Mandelonitrile + D-Glucose (R02558, EC 3.2.1.21). Catalysed by beta-glucosidase: bglX (KTJ90_13300).
Prunasin <=> Amygdalin. Prunasin + D-Glucose <=> Amygdalin + H2O (R02985, EC 3.2.1.21). Catalysed by beta-glucosidase: bglX.
Quercetin <=> Isoquercitrin. Isoquercitrin + H2O <=> Quercetin + beta-D-Glucose (R13065, EC 3.2.1.21). Catalysed by beta-glucosidase: bglX.
4-Coumaryl alcohol <=> p-Hydroxyphenyl lignin (R04007, EC 1.11.1.21). Catalysed by catalase-peroxidase: katG.
Coniferyl alcohol <=> Guaiacyl lignin (R02596, EC 1.11.1.21). Catalysed by catalase-peroxidase: katG.
Sinapyl alcohol <=> Syringyl lignin (R03919, EC 1.11.1.21). Catalysed by catalase-peroxidase: katG.
Itaconate <=> Itaconyl-CoA. ATP + Itaconate + CoA <=> ADP + Orthophosphate + Itaconyl-CoA (R02404, EC 6.2.1.5). Catalysed by succinyl-CoA synthetase alpha subunit: sucD; succinyl-CoA synthetase beta subunit: sucC.
Glycerone phosphate <=> Methylglyoxal. Glycerone phosphate <=> Methylglyoxal + Orthophosphate (R01016, EC 4.2.3.3). Catalysed by methylglyoxal synthase: mgsA (KTJ90_12545).
2-Deoxy-5-keto-D-gluconic acid 6-phosphate <=> 2-Deoxy-5-keto-D-gluconic acid. 2-Deoxy-5-keto-D-gluconic acid + ATP <=> 2-Deoxy-5-keto-D-gluconic acid 6-phosphate + ADP (R05661, EC 2.7.1.92). Catalysed by 5-dehydro-2-deoxygluconokinase: iolC (KTJ90_01435).
D-Ribulose 5-phosphate <=> D-Ribulose. ATP + D-Ribulose <=> ADP + D-Ribulose 5-phosphate (R01526, EC 2.7.1.16). Catalysed by L-ribulokinase: KTJ90_10200.
GTP <=> GMP. GTP + H2O <=> GMP + Diphosphate (R00426, EC 3.6.1.9). Catalysed by nucleoside triphosphate diphosphatase: mazG.
GTP <=> Guanosine 3'-diphosphate 5'-triphosphate. ATP + GTP <=> AMP + Guanosine 3'-diphosphate 5'-triphosphate (R00429, EC 2.7.6.5). Catalysed by GTP pyrophosphokinase: relA (KTJ90_04095); GTP diphosphokinase / guanosine-3',5'-bis(diphosphate) 3'-diphosphatase: spoT (KTJ90_00485).
Guanosine 3'-diphosphate 5'-triphosphate <=> Guanosine 3',5'-bis(diphosphate). Guanosine 3'-diphosphate 5'-triphosphate + H2O <=> Guanosine 3',5'-bis(diphosphate) + Orthophosphate (R03409, EC 3.6.1.11, 3.6.1.40). Catalysed by exopolyphosphatase / guanosine-5'-triphosphate,3'-diphosphate pyrophosphatase: ppx (KTJ90_05130).
Guanosine 3',5'-bis(diphosphate) <=> GDP. Guanosine 3',5'-bis(diphosphate) + H2O <=> GDP + Diphosphate (R00336, EC 3.1.7.2). Catalysed by GTP diphosphokinase / guanosine-3',5'-bis(diphosphate) 3'-diphosphatase: spoT.
GDP <=> GTP. GTP + Pyruvate <=> GDP + Phosphoenolpyruvate (R00430, EC 2.7.1.40). Catalysed by pyruvate kinase: pyk, pykF.
Guanine <=> GMP. GMP + Diphosphate <=> Guanine + 5-Phospho-alpha-D-ribose 1-diphosphate (R01229, EC 2.4.2.22, 2.4.2.8). Catalysed by hypoxanthine phosphoribosyltransferase: hpt (KTJ90_15600); xanthine phosphoribosyltransferase: gpt (KTJ90_15060).
Xanthine <=> Xanthosine 5'-phosphate. Xanthosine 5'-phosphate + Diphosphate <=> Xanthine + 5-Phospho-alpha-D-ribose 1-diphosphate (R02142, EC 2.4.2.22, 2.4.2.8). Catalysed by hypoxanthine phosphoribosyltransferase: hpt; xanthine phosphoribosyltransferase: gpt.
Xanthosine 5'-phosphate <=> Xanthosine. Xanthosine 5'-phosphate + H2O <=> Xanthosine + Orthophosphate (R02719, EC 3.1.3.5). Catalysed by 5'-nucleotidase: KTJ90_13820; 5'/3'-nucleotidase: surE; 5'-nucleotidase / UDP-sugar diphosphatase: ushA.
Xanthosine <=> Xanthine. Xanthosine + Orthophosphate <=> Xanthine + alpha-D-Ribose 1-phosphate (R02297, EC 2.4.2.1). Catalysed by purine-nucleoside phosphorylase: deoD; purine/pyrimidine-nucleoside phosphorylase: ppnP.
dGTP <=> Deoxyguanosine. dGTP + H2O <=> Deoxyguanosine + Triphosphate (R01856, EC 3.1.5.1). Catalysed by dGTPase: dgt (KTJ90_15475).
Deoxyguanosine <=> dGMP. dGMP + H2O <=> Deoxyguanosine + Orthophosphate (R01968, EC 3.1.3.5, 3.1.3.89). Catalysed by 5'-nucleotidase: KTJ90_13820; 5'/3'-nucleotidase: surE; 5'-deoxynucleotidase: yfbR (KTJ90_05935); 5'-nucleotidase / UDP-sugar diphosphatase: ushA.
Deoxyguanosine <=> Guanine. Deoxyguanosine + Orthophosphate <=> Guanine + 2-Deoxy-D-ribose 1-phosphate (R01969, EC 2.4.2.1). Catalysed by purine-nucleoside phosphorylase: deoD.
GTP <=> dGTP. GTP + Formate <=> dGTP + CO2 + H2O (R11633, EC 1.1.98.6). Catalysed by ribonucleoside-triphosphate reductase (formate): nrdD (KTJ90_16840).
Dihydrofolate <=> Folate. Dihydrofolate + NAD+ <=> Folate + NADH + H+ (R02235, EC 1.5.1.3). Catalysed by dihydrofolate reductase: folA.
Folate <=> Tetrahydrofolate. Tetrahydrofolate + 2 NAD+ <=> Folate + 2 NADH + 2 H+ (R00937, EC 1.5.1.3). Catalysed by dihydrofolate reductase: folA.
Tetrahydrofolate <=> 10-Formyltetrahydrofolate. 10-Formyltetrahydrofolate + H2O <=> Formate + Tetrahydrofolate (R00944, EC 3.5.1.10). Catalysed by formyltetrahydrofolate deformylase: purU (KTJ90_08815).
Tetrahydrofolate <=> 10-Formyltetrahydrofolate. L-Methionyl-tRNA + 10-Formyltetrahydrofolate <=> Tetrahydrofolate + N-Formylmethionyl-tRNA (R03940, EC 2.1.2.9). Catalysed by methionyl-tRNA formyltransferase: fmt (KTJ90_02240).
Tetrahydrofolate <=> 5,10-Methenyltetrahydrofolate. 5'-Phosphoribosylglycinamide + 5,10-Methenyltetrahydrofolate + H2O <=> 5'-Phosphoribosyl-N-formylglycinamide + Tetrahydrofolate (R04326, EC 2.1.2.2). Catalysed by phosphoribosylglycinamide formyltransferase 1: purN.
Folate <=> Tetrahydrofolate. Tetrahydrofolate + 2 NADP+ <=> Folate + 2 NADPH + 2 H+ (R00940, EC 1.5.1.3). Catalysed by dihydrofolate reductase: folA.
Dihydrofolate <=> Folate. Dihydrofolate + NADP+ <=> Folate + NADPH + H+ (R02236, EC 1.5.1.3). Catalysed by dihydrofolate reductase: folA.
Thiosulfate <=> Sulfite. Thiosulfate + Cyanide ion <=> Sulfite + Thiocyanate (R01931, EC 2.8.1.1). Catalysed by thiosulfate/3-mercaptopyruvate sulfurtransferase: sseA; thiosulfate sulfurtransferase: glpE (KTJ90_01710).
P1,P4-Bis(5'-adenosyl)tetraphosphate <=> ADP. P1,P4-Bis(5'-adenosyl)tetraphosphate + H2O <=> 2 ADP (R00125, EC 3.6.1.41). Catalysed by bis(5'-nucleosyl)-tetraphosphatase (symmetrical): apaH (KTJ90_16005).
AMP <=> Adenine. AMP + H2O <=> Adenine + D-Ribose 5-phosphate (R00182, EC 3.2.2.4). Catalysed by pyrimidine/purine-5'-nucleotide nucleosidase: ppnN (KTJ90_04020).
Adenosine <=> Adenine. Adenosine + Orthophosphate <=> Adenine + alpha-D-Ribose 1-phosphate (R01561, EC 2.4.2.1). Catalysed by purine-nucleoside phosphorylase: deoD; purine-nucleoside/S-methyl-5'-thioadenosine phosphorylase / adenosine deaminase: pgeF; purine/pyrimidine-nucleoside phosphorylase: ppnP.
AMP <=> Adenine. AMP + Diphosphate <=> Adenine + 5-Phospho-alpha-D-ribose 1-diphosphate (R00190, EC 2.4.2.7). Catalysed by adenine phosphoribosyltransferase: apt (KTJ90_14400).
ATP <=> AMP. ATP + H2O <=> AMP + Diphosphate (R00087, EC 3.6.1.9). Catalysed by nucleoside triphosphate diphosphatase: mazG.
dATP <=> dADP. dATP + Pyruvate <=> dADP + Phosphoenolpyruvate (R01138, EC 2.7.1.40). Catalysed by pyruvate kinase: pyk, pykF.
dADP <=> dAMP. ATP + dAMP <=> ADP + dADP (R01547, EC 2.7.4.3). Catalysed by adenylate kinase: adk.
dAMP <=> Deoxyadenosine. dAMP + H2O <=> Deoxyadenosine + Orthophosphate (R02088, EC 3.1.3.5, 3.1.3.89). Catalysed by 5'-nucleotidase: KTJ90_13820; 5'/3'-nucleotidase: surE; 5'-deoxynucleotidase: yfbR; 5'-nucleotidase / UDP-sugar diphosphatase: ushA.
Deoxyadenosine <=> Deoxyinosine. Deoxyadenosine + H2O <=> Deoxyinosine + Ammonia (R02556, EC 3.5.4.4). Catalysed by adenosine deaminase: add.
Deoxyadenosine <=> Adenine. Deoxyadenosine + Orthophosphate <=> Adenine + 2-Deoxy-D-ribose 1-phosphate (R02557, EC 2.4.2.1). Catalysed by purine-nucleoside phosphorylase: deoD.
ATP <=> dATP. ATP + Formate <=> dATP + CO2 + H2O (R11634, EC 1.1.98.6). Catalysed by ribonucleoside-triphosphate reductase (formate): nrdD.
Methanesulfonic acid <=> Sulfite. Methanesulfonic acid + Reduced FMN + Oxygen <=> FMN + Sulfite + H2O + Formaldehyde (R10206, EC 1.14.14.34, 1.14.14.5). Catalysed by FMN reductase: ssuE (KTJ90_12650); alkanesulfonate monooxygenase: ssuD (KTJ90_12660), ssuD (KTJ90_18985).
Cob(I)yrinate a,c diamide <=> Adenosyl cobyrinate a,c diamide. Cob(I)yrinate a,c diamide + ATP <=> Adenosyl cobyrinate a,c diamide + Triphosphate (R05220, EC 2.5.1.17). Catalysed by cob(I)alamin adenosyltransferase: cobO.
1-(5'-Phosphoribosyl)-5-amino-4-imidazolecarboxamide <=> 5-Amino-4-imidazolecarboxyamide. 1-(5'-Phosphoribosyl)-5-amino-4-imidazolecarboxamide + Diphosphate <=> 5-Amino-4-imidazolecarboxyamide + 5-Phospho-alpha-D-ribose 1-diphosphate (R04378, EC 2.4.2.7). Catalysed by adenine phosphoribosyltransferase: apt.
Hypoxanthine <=> Deoxyinosine. Deoxyinosine + Orthophosphate <=> Hypoxanthine + 2-Deoxy-D-ribose 1-phosphate (R02748, EC 2.4.2.1). Catalysed by purine-nucleoside phosphorylase: deoD.
IMP <=> Hypoxanthine. IMP + Diphosphate <=> Hypoxanthine + 5-Phospho-alpha-D-ribose 1-diphosphate (R01132, EC 2.4.2.8). Catalysed by hypoxanthine phosphoribosyltransferase: hpt.
IMP <=> GMP. IMP + Ammonia + NADP+ <=> GMP + NADPH + H+ (R01134, EC 1.7.1.7). Catalysed by GMP reductase: KTJ90_15775.
Dimethylallyl diphosphate <=> tRNA containing 6-isopentenyladenosine. Dimethylallyl diphosphate + tRNA adenine <=> Diphosphate + tRNA containing 6-isopentenyladenosine (R01122, EC 2.5.1.75). Catalysed by tRNA dimethylallyltransferase: miaA (KTJ90_02540).
3-Methyl-2-oxobutanoic acid <=> L-Valine. L-Valine + Pyruvate <=> 3-Methyl-2-oxobutanoic acid + L-Alanine (R01215, EC 2.6.1.66). Catalysed by alanine-synthesizing transaminase: KTJ90_05940.
2-Oxobutanoate <=> Propanoyl-CoA. 2-Oxobutanoate + CoA <=> Propanoyl-CoA + Formate (R06987, EC 2.3.1.54). Catalysed by formate C-acetyltransferase: pflB.
alpha-D-Glucose <=> D-Fructose (R00878, EC 5.3.1.5). Catalysed by xylose isomerase: xylA (KTJ90_00170), KTJ90_09820.
D-Fructose <=> D-Fructose 6-phosphate. ATP + D-Fructose <=> ADP + D-Fructose 6-phosphate (R00760, EC 2.7.1.4). Catalysed by fructokinase: mak (KTJ90_14825), KTJ90_19285.
D-Fructose 1-phosphate <=> Glycerone phosphate. D-Fructose 1-phosphate <=> Glycerone phosphate + D-Glyceraldehyde (R02568, EC 4.1.2.13). Catalysed by fructose-bisphosphate aldolase, class II: fbaA, KTJ90_09980, KTJ90_16455.
D-Fructose 1-phosphate <=> D-Fructose 1,6-bisphosphate. ATP + D-Fructose 1-phosphate <=> ADP + D-Fructose 1,6-bisphosphate (R13203, EC 2.7.1.56). Catalysed by 1-phosphofructokinase: fruK (KTJ90_06245).
D-Mannose <=> D-Mannose 6-phosphate. Protein N(pi)-phospho-L-histidine + D-Mannose <=> Protein histidine + D-Mannose 6-phosphate (R02630, EC 2.7.1.191). Catalysed by mannose PTS system EIIAB component: manX (KTJ90_08570); mannose PTS system EIIC component: KTJ90_08565; mannose PTS system EIID component: KTJ90_08560.
D-Fructose <=> D-Fructose 1-phosphate. Protein N(pi)-phospho-L-histidine + D-Fructose <=> Protein histidine + D-Fructose 1-phosphate (R03232, EC 2.7.1.202). Catalysed by fructose PTS system EIIA component: KTJ90_16445; fructose PTS system EIIBC or EIIC component: fruA (KTJ90_06250), KTJ90_16450.
alpha-D-Glucose <=> beta-D-Glucose (R01602, EC 5.1.3.3). Catalysed by aldose 1-epimerase: galM.
beta-D-Glucose <=> beta-D-Glucose 6-phosphate. ATP + beta-D-Glucose <=> ADP + beta-D-Glucose 6-phosphate (R01600, EC 2.7.1.2). Catalysed by glucokinase: glk.
alpha-D-Glucose 6-phosphate <=> alpha-D-Glucose. Protein N(pi)-phospho-L-histidine + D-Glucose <=> Protein histidine + alpha-D-Glucose 6-phosphate (R02738, EC 2.7.1.199). Catalysed by sugar PTS system EIIA component: crr (KTJ90_05400); glucose PTS system EIICB or EIICBA component: ptsG (KTJ90_11960); maltose/glucose PTS system EIICB component: KTJ90_09135, malX (KTJ90_10160).
CTP <=> CMP. CTP + H2O <=> CMP + Diphosphate (R00515, EC 3.6.1.9). Catalysed by nucleoside triphosphate diphosphatase: mazG.
CMP <=> Cytosine. CMP + H2O <=> Cytosine + D-Ribose 5-phosphate (R00510, EC 3.2.2.10). Catalysed by pyrimidine/purine-5'-nucleotide nucleosidase: ppnN.
CMP <=> Cytidine. CMP + H2O <=> Cytidine + Orthophosphate (R00511, EC 3.1.3.5, 3.1.3.-). Catalysed by 5'-nucleotidase: KTJ90_13820; 5'/3'-nucleotidase: surE; pyrimidine 5'-nucleotidase: yjjG (KTJ90_16270); 5'-nucleotidase / UDP-sugar diphosphatase: ushA.
Cytidine <=> Uridine. Cytidine + H2O <=> Uridine + Ammonia (R01878, EC 3.5.4.5). Catalysed by cytidine deaminase: cdd (KTJ90_06350).
Uracil <=> Cytosine. Cytosine + H2O <=> Uracil + Ammonia (R00974, EC 3.5.4.1). Catalysed by cytosine/creatinine deaminase: KTJ90_01880.
Cytidine <=> Cytosine. Cytidine + Orthophosphate <=> Cytosine + alpha-D-Ribose 1-phosphate (R02296, EC 2.4.2.2). Catalysed by purine/pyrimidine-nucleoside phosphorylase: ppnP.
CMP <=> Cytidine. ATP + Cytidine <=> ADP + CMP (R00513, EC 2.7.1.48). Catalysed by uridine kinase: udk (KTJ90_06510).
CMP <=> Cytidine. UTP + Cytidine <=> UDP + CMP (R00516). Catalysed by uridine kinase: udk.
CMP <=> Cytidine. GTP + Cytidine <=> GDP + CMP (R00517, EC 2.7.1.48). Catalysed by uridine kinase: udk.
CMP <=> Cytidine. dATP + Cytidine <=> dADP + CMP (R01548). Catalysed by uridine kinase: udk.
CMP <=> Cytidine. dGTP + Cytidine <=> dGDP + CMP (R02091). Catalysed by uridine kinase: udk.
CMP <=> Cytidine. dCTP + Cytidine <=> dCDP + CMP (R02371). Catalysed by uridine kinase: udk.
CMP <=> Cytidine. dUTP + Cytidine <=> dUDP + CMP (R02372). Catalysed by uridine kinase: udk.
CDP <=> CMP. ATP + CMP <=> ADP + CDP (R00512, EC 2.7.4.25). Catalysed by CMP/dCMP kinase: cmk (KTJ90_12785).
dCTP <=> dUTP. dCTP + H2O <=> dUTP + Ammonia (R02325, EC 3.5.4.13). Catalysed by dCTP deaminase: dcd (KTJ90_06515).
dUDP <=> dUMP. ATP + dUMP <=> ADP + dUDP (R02098, EC 2.7.4.9). Catalysed by dTMP kinase: tmk.
dUTP <=> UTP. UTP + Formate <=> dUTP + CO2 + H2O (R11635, EC 1.1.98.6). Catalysed by ribonucleoside-triphosphate reductase (formate): nrdD.
CTP <=> dCTP. CTP + Formate <=> dCTP + CO2 + H2O (R11636, EC 1.1.98.6). Catalysed by ribonucleoside-triphosphate reductase (formate): nrdD.
D-Glycerate <=> 2-Hydroxy-3-oxopropanoate. D-Glycerate + NAD+ <=> 2-Hydroxy-3-oxopropanoate + NADH + H+ (R01745, EC 1.1.1.60). Catalysed by 2-hydroxy-3-oxopropionate reductase: garR (KTJ90_04075).
D-Glycerate <=> 2-Hydroxy-3-oxopropanoate. D-Glycerate + NADP+ <=> 2-Hydroxy-3-oxopropanoate + NADPH + H+ (R01747, EC 1.1.1.60). Catalysed by 2-hydroxy-3-oxopropionate reductase: garR.
Chitobiose <=> N-Acetyl-D-glucosamine. Chitobiose + H2O <=> 2 N-Acetyl-D-glucosamine (R00022, EC 3.2.1.52). Catalysed by beta-N-acetylhexosaminidase: nagZ (KTJ90_11925).
Uroporphyrinogen I <=> Coproporphyrinogen I. Uroporphyrinogen I <=> Coproporphyrinogen I + 4 CO2 (R04972, EC 4.1.1.37). Catalysed by uroporphyrinogen decarboxylase: hemE.
Heme <=> Heme O. Heme + H2O + trans,trans-Farnesyl diphosphate <=> Heme O + Diphosphate (R07411, EC 2.5.1.141). Catalysed by heme o synthase: cyoE (KTJ90_14620).
Hydroxyproline <=> L-1-Pyrroline-3-hydroxy-5-carboxylate. Hydroxyproline + NAD+ <=> L-1-Pyrroline-3-hydroxy-5-carboxylate + NADH + H+ (R03291, EC 1.5.1.2). Catalysed by pyrroline-5-carboxylate reductase: proC.
Hydroxyproline <=> L-1-Pyrroline-3-hydroxy-5-carboxylate. Hydroxyproline + NADP+ <=> L-1-Pyrroline-3-hydroxy-5-carboxylate + NADPH + H+ (R03293, EC 1.5.1.2). Catalysed by pyrroline-5-carboxylate reductase: proC.
alpha-D-Ribose 1-phosphate <=> D-Ribose 5-phosphate (R01057, EC 5.4.2.2, 5.4.2.7). Catalysed by phosphoglucomutase: pgm; phosphopentomutase: deoB (KTJ90_03385).
UMP <=> UTP. UTP + H2O <=> UMP + Diphosphate (R00662, EC 3.6.1.9). Catalysed by nucleoside triphosphate diphosphatase: mazG.
UMP <=> Uridine. UMP + H2O <=> Uridine + Orthophosphate (R00963, EC 3.1.3.5, 3.1.3.-). Catalysed by 5'-nucleotidase: KTJ90_13820; 5'/3'-nucleotidase: surE; pyrimidine 5'-nucleotidase: yjjG; 5'-nucleotidase / UDP-sugar diphosphatase: ushA.
UMP <=> Uracil. UMP + Diphosphate <=> Uracil + 5-Phospho-alpha-D-ribose 1-diphosphate (R00966, EC 2.4.2.9). Catalysed by uracil phosphoribosyltransferase: upp (KTJ90_05165).
UMP <=> Uridine. UTP + Uridine <=> UDP + UMP (R00967). Catalysed by uridine kinase: udk.
UMP <=> Uridine. GTP + Uridine <=> GDP + UMP (R00968, EC 2.7.1.48). Catalysed by uridine kinase: udk.
UMP <=> Uridine. ITP + Uridine <=> IDP + UMP (R00970). Catalysed by uridine kinase: udk.
UMP <=> Uridine. dGTP + Uridine <=> dGDP + UMP (R01880). Catalysed by uridine kinase: udk.
UMP <=> Uridine. dTTP + Uridine <=> dTDP + UMP (R02097). Catalysed by uridine kinase: udk.
UMP <=> Uridine. dCTP + Uridine <=> dCDP + UMP (R02327). Catalysed by uridine kinase: udk.
UMP <=> Uridine. dUTP + Uridine <=> dUDP + UMP (R02332). Catalysed by uridine kinase: udk.
UMP <=> Uracil. UMP + H2O <=> Uracil + D-Ribose 5-phosphate (R12955, EC 3.2.2.10). Catalysed by pyrimidine/purine-5'-nucleotide nucleosidase: ppnN.
Riboflavin <=> FMN. FMN + H2O <=> Riboflavin + Orthophosphate (R00548, EC 3.1.3.102, 3.1.3.2). Catalysed by 4-phytase / acid phosphatase: KTJ90_14745; FMN hydrolase / 5-amino-6-(5-phospho-D-ribitylamino)uracil phosphatase: yigB.
